Biosynthesis of siderophore group nonribosomal peptides in Staphylococcus aureus subsp. aureus 71193
Subsystem of Path2Models BMID000000142609, a genome-scale metabolic model of Staphylococcus aureus subsp. aureus 71193. It holds 1 reaction and 1 gene.
The model assigns no subsystems; reactions are grouped by the KEGG pathway of their KEGG reaction, so a group may be only a fragment of its pathway. Arrows are two-way because the pipeline did not curate directions.

- chorismate(2-) <-> isochorismate(2-) in the intracellular. chorismate hydroxymutase (EC 5.4.4.2, 5.4.99.6), encoded by ST398NM01_1040.